A KEGG organism pathway
Organism: Sphingobacterium sp. CZ-2 (Prokaryotes > Bacteria > Bacteroidota > Sphingobacterium) (part 3 of 6)
Genes are placed on KEGG's reference pathway by orthology. The organism may not use every step.

Reaction sequence 39:
1. L-Serine <=> O-Acetyl-L-serine. L-Serine + Acetyl-CoA <=> O-Acetyl-L-serine + CoA (R00586, EC 2.3.1.30). Catalysed by serine O-acetyltransferase: E3D81_03200, E3D81_07935.
2. O-Acetyl-L-serine + Hydrogen sulfide <=> L-Cysteine. O-Acetyl-L-serine + Hydrogen sulfide <=> L-Cysteine + Acetate (R00897, EC 2.5.1.47). Catalysed by cysteine synthase: E3D81_11760.

Reaction sequence 40:
1. L-Proline <=> (S)-1-Pyrroline-5-carboxylate. L-Proline + Quinone <=> (S)-1-Pyrroline-5-carboxylate + Hydroquinone (R01253, EC 1.5.5.2). Catalysed by proline dehydrogenase: E3D81_05575.
2. (S)-1-Pyrroline-5-carboxylate <=> L-Glutamate 5-semialdehyde. L-Glutamate 5-semialdehyde <=> (S)-1-Pyrroline-5-carboxylate + H2O (R03314). Non-enzymatic.
3. L-Glutamate 5-semialdehyde <=> L-Glutamate. L-Glutamate 5-semialdehyde + NADP+ + H2O <=> L-Glutamate + NADPH + H+ (R13148, EC 1.2.1.88). Catalysed by 1-pyrroline-5-carboxylate dehydrogenase: pruA (E3D81_02460).

Reaction sequence 41:
1. GDP-mannose <=> GDP-4-dehydro-6-deoxy-D-mannose. GDP-mannose <=> GDP-4-dehydro-6-deoxy-D-mannose + H2O (R00888, EC 4.2.1.47). Catalysed by GDPmannose 4,6-dehydratase: gmd (E3D81_02540).
2. GDP-4-dehydro-6-deoxy-D-mannose <=> GDP-L-fucose. GDP-L-fucose + NADP+ <=> GDP-4-dehydro-6-deoxy-D-mannose + NADPH + H+ (R05692, EC 1.1.1.271). Catalysed by GDP-L-fucose synthase: E3D81_01090.

Reaction sequence 42 (genes listed for only part of it):
1. Palmitoyl-CoA <=> trans-Hexadec-2-enoyl-CoA. Reaction R01279. No gene is listed for this step.
2. trans-Hexadec-2-enoyl-CoA <=> (S)-3-Hydroxyhexadecanoyl-CoA. (S)-3-Hydroxyhexadecanoyl-CoA <=> trans-Hexadec-2-enoyl-CoA + H2O (R04738, EC 4.2.1.17). Catalysed by 3-hydroxyacyl-CoA dehydrogenase / enoyl-CoA hydratase / 3-hydroxybutyryl-CoA epimerase: E3D81_13870.
3. (S)-3-Hydroxyhexadecanoyl-CoA <=> 3-Oxopalmitoyl-CoA. (S)-3-Hydroxyhexadecanoyl-CoA + NAD+ <=> 3-Oxopalmitoyl-CoA + NADH + H+ (R04737, EC 1.1.1.35). Catalysed by 3-hydroxyacyl-CoA dehydrogenase / enoyl-CoA hydratase / 3-hydroxybutyryl-CoA epimerase: E3D81_13870; 3-hydroxyacyl-CoA dehydrogenase: E3D81_14685.
4. 3-Oxopalmitoyl-CoA <=> Tetradecanoyl-CoA + Acetyl-CoA. Tetradecanoyl-CoA + Acetyl-CoA <=> CoA + 3-Oxopalmitoyl-CoA (R03991, EC 2.3.1.16). Catalysed by acetyl-CoA acyltransferase: E3D81_14695.
5. Tetradecanoyl-CoA <=> trans-Tetradec-2-enoyl-CoA. Reaction R03990. No gene is listed for this step.
6. trans-Tetradec-2-enoyl-CoA <=> (S)-3-Hydroxytetradecanoyl-CoA. (S)-3-Hydroxytetradecanoyl-CoA <=> trans-Tetradec-2-enoyl-CoA + H2O (R04740, EC 4.2.1.17). Catalysed by 3-hydroxyacyl-CoA dehydrogenase / enoyl-CoA hydratase / 3-hydroxybutyryl-CoA epimerase: E3D81_13870.
7. (S)-3-Hydroxytetradecanoyl-CoA <=> 3-Oxotetradecanoyl-CoA. (S)-3-Hydroxytetradecanoyl-CoA + NAD+ <=> 3-Oxotetradecanoyl-CoA + NADH (R04739, EC 1.1.1.35). Catalysed by 3-hydroxyacyl-CoA dehydrogenase / enoyl-CoA hydratase / 3-hydroxybutyryl-CoA epimerase: E3D81_13870; 3-hydroxyacyl-CoA dehydrogenase: E3D81_14685.
8. 3-Oxotetradecanoyl-CoA <=> Lauroyl-CoA + Acetyl-CoA. Lauroyl-CoA + Acetyl-CoA <=> CoA + 3-Oxotetradecanoyl-CoA (R03858, EC 2.3.1.16). Catalysed by acetyl-CoA acyltransferase: E3D81_14695.
9. Lauroyl-CoA <=> 2-trans-Dodecenoyl-CoA. Reaction R03857. No gene is listed for this step.
10. 2-trans-Dodecenoyl-CoA <=> (S)-3-Hydroxydodecanoyl-CoA. (S)-3-Hydroxydodecanoyl-CoA <=> 2-trans-Dodecenoyl-CoA + H2O (R04170, EC 4.2.1.17). Catalysed by 3-hydroxyacyl-CoA dehydrogenase / enoyl-CoA hydratase / 3-hydroxybutyryl-CoA epimerase: E3D81_13870.
11. (S)-3-Hydroxydodecanoyl-CoA <=> 3-Oxododecanoyl-CoA. (S)-3-Hydroxydodecanoyl-CoA + NAD+ <=> 3-Oxododecanoyl-CoA + NADH + H+ (R04741, EC 1.1.1.35). Catalysed by 3-hydroxyacyl-CoA dehydrogenase / enoyl-CoA hydratase / 3-hydroxybutyryl-CoA epimerase: E3D81_13870; 3-hydroxyacyl-CoA dehydrogenase: E3D81_14685.
12. 3-Oxododecanoyl-CoA <=> Decanoyl-CoA + Acetyl-CoA. Decanoyl-CoA + Acetyl-CoA <=> CoA + 3-Oxododecanoyl-CoA (R04742, EC 2.3.1.16). Catalysed by acetyl-CoA acyltransferase: E3D81_14695.
13. Decanoyl-CoA <=> trans-Dec-2-enoyl-CoA. Reaction R04754. No gene is listed for this step.
14. trans-Dec-2-enoyl-CoA <=> (S)-Hydroxydecanoyl-CoA. (S)-Hydroxydecanoyl-CoA <=> trans-Dec-2-enoyl-CoA + H2O (R04744, EC 4.2.1.17). Catalysed by 3-hydroxyacyl-CoA dehydrogenase / enoyl-CoA hydratase / 3-hydroxybutyryl-CoA epimerase: E3D81_13870.
15. (S)-Hydroxydecanoyl-CoA <=> 3-Oxodecanoyl-CoA. (S)-Hydroxydecanoyl-CoA + NAD+ <=> 3-Oxodecanoyl-CoA + NADH + H+ (R04743, EC 1.1.1.35). Catalysed by 3-hydroxyacyl-CoA dehydrogenase: E3D81_14685.
16. 3-Oxodecanoyl-CoA <=> Octanoyl-CoA + Acetyl-CoA. Octanoyl-CoA + Acetyl-CoA <=> CoA + 3-Oxodecanoyl-CoA (R03778, EC 2.3.1.16). Catalysed by acetyl-CoA acyltransferase: E3D81_14695.
17. Octanoyl-CoA <=> trans-Oct-2-enoyl-CoA. Reaction R03777. No gene is listed for this step.
18. trans-Oct-2-enoyl-CoA <=> (S)-3-Hydroxyoctanoyl-CoA. (S)-3-Hydroxyoctanoyl-CoA <=> trans-Oct-2-enoyl-CoA + H2O (R04746, EC 4.2.1.17). Catalysed by 3-hydroxyacyl-CoA dehydrogenase / enoyl-CoA hydratase / 3-hydroxybutyryl-CoA epimerase: E3D81_13870.
19. (S)-3-Hydroxyoctanoyl-CoA <=> 3-Oxooctanoyl-CoA. (S)-3-Hydroxyoctanoyl-CoA + NAD+ <=> 3-Oxooctanoyl-CoA + NADH + H+ (R04745, EC 1.1.1.35). Catalysed by 3-hydroxyacyl-CoA dehydrogenase / enoyl-CoA hydratase / 3-hydroxybutyryl-CoA epimerase: E3D81_13870; 3-hydroxyacyl-CoA dehydrogenase: E3D81_14685.
20. 3-Oxooctanoyl-CoA <=> Hexanoyl-CoA + Acetyl-CoA. Hexanoyl-CoA + Acetyl-CoA <=> CoA + 3-Oxooctanoyl-CoA (R04747, EC 2.3.1.16). Catalysed by acetyl-CoA acyltransferase: E3D81_14695.
21. Hexanoyl-CoA <=> trans-Hex-2-enoyl-CoA. Reaction R04751. No gene is listed for this step.
22. trans-Hex-2-enoyl-CoA <=> (S)-Hydroxyhexanoyl-CoA. (S)-Hydroxyhexanoyl-CoA <=> trans-Hex-2-enoyl-CoA + H2O (R04749, EC 4.2.1.17). Catalysed by 3-hydroxyacyl-CoA dehydrogenase / enoyl-CoA hydratase / 3-hydroxybutyryl-CoA epimerase: E3D81_13870.
23. (S)-Hydroxyhexanoyl-CoA <=> 3-Oxohexanoyl-CoA. (S)-Hydroxyhexanoyl-CoA + NAD+ <=> 3-Oxohexanoyl-CoA + NADH + H+ (R04748, EC 1.1.1.35). Catalysed by 3-hydroxyacyl-CoA dehydrogenase / enoyl-CoA hydratase / 3-hydroxybutyryl-CoA epimerase: E3D81_13870; 3-hydroxyacyl-CoA dehydrogenase: E3D81_14685.
24. 3-Oxohexanoyl-CoA <=> Butanoyl-CoA + Acetyl-CoA. Acetyl-CoA + Butanoyl-CoA <=> CoA + 3-Oxohexanoyl-CoA (R01177, EC 2.3.1.16, 2.3.1.9). Catalysed by acetyl-CoA C-acetyltransferase: E3D81_02105; acetyl-CoA acyltransferase: E3D81_14695.
25. Butanoyl-CoA <=> Crotonoyl-CoA. Reaction R01175. No gene is listed for this step.
26. Crotonoyl-CoA <=> (S)-3-Hydroxybutanoyl-CoA. (S)-3-Hydroxybutanoyl-CoA <=> Crotonoyl-CoA + H2O (R03026, EC 4.2.1.150, 4.2.1.17). Catalysed by short-chain-enoyl-CoA hydratase: E3D81_16225; 3-hydroxyacyl-CoA dehydrogenase / enoyl-CoA hydratase / 3-hydroxybutyryl-CoA epimerase: E3D81_13870.
27. (S)-3-Hydroxybutanoyl-CoA <=> Acetoacetyl-CoA. (S)-3-Hydroxybutanoyl-CoA + NAD+ <=> Acetoacetyl-CoA + NADH + H+ (R01975, EC 1.1.1.35). Catalysed by 3-hydroxyacyl-CoA dehydrogenase / enoyl-CoA hydratase / 3-hydroxybutyryl-CoA epimerase: E3D81_13870; 3-hydroxyacyl-CoA dehydrogenase: E3D81_14685.
28. Acetoacetyl-CoA <=> Acetyl-CoA. 2 Acetyl-CoA <=> CoA + Acetoacetyl-CoA (R00238, EC 2.3.1.16, 2.3.1.9). Catalysed by acetyl-CoA C-acetyltransferase: E3D81_02105; acetyl-CoA acyltransferase: E3D81_14695.

Reaction sequence 43 (genes listed for only part of it):
1. UDP-N-acetyl-alpha-D-glucosamine <=> UDP-3-O-(3-hydroxytetradecanoyl)-N-acetylglucosamine. (3R)-3-Hydroxytetradecanoyl-[acyl-carrier protein] + UDP-N-acetyl-alpha-D-glucosamine <=> Acyl-carrier protein + UDP-3-O-(3-hydroxytetradecanoyl)-N-acetylglucosamine (R04567, EC 2.3.1.129). Catalysed by UDP-N-acetylglucosamine acyltransferase: lpxA (E3D81_15010).
2. UDP-3-O-(3-hydroxytetradecanoyl)-N-acetylglucosamine <=> UDP-3-O-(3-hydroxytetradecanoyl)-D-glucosamine. UDP-3-O-(3-hydroxytetradecanoyl)-N-acetylglucosamine + H2O <=> UDP-3-O-(3-hydroxytetradecanoyl)-D-glucosamine + Acetate (R04587, EC 3.5.1.108). Catalysed by UDP-3-O-[3-hydroxymyristoyl] N-acetylglucosamine deacetylase / 3-hydroxyacyl-[acyl-carrier-protein] dehydratase: E3D81_15015.
3. UDP-3-O-(3-hydroxytetradecanoyl)-D-glucosamine <=> UDP-2,3-bis(3-hydroxytetradecanoyl)glucosamine. UDP-3-O-(3-hydroxytetradecanoyl)-D-glucosamine + (3R)-3-Hydroxytetradecanoyl-[acyl-carrier protein] <=> UDP-2,3-bis(3-hydroxytetradecanoyl)glucosamine + Acyl-carrier protein (R04550, EC 2.3.1.191). Catalysed by UDP-3-O-[3-hydroxymyristoyl] glucosamine N-acyltransferase: lpxD (E3D81_15020).
4. UDP-2,3-bis(3-hydroxytetradecanoyl)glucosamine <=> Lipid X. UDP-2,3-bis(3-hydroxytetradecanoyl)glucosamine + H2O <=> UMP + Lipid X (R04549, EC 3.6.1.54). Catalysed by UDP-2,3-diacylglucosamine hydrolase: E3D81_01610.
5. UDP-2,3-bis(3-hydroxytetradecanoyl)glucosamine + Lipid X <=> Lipid A disaccharide. UDP-2,3-bis(3-hydroxytetradecanoyl)glucosamine + Lipid X <=> UDP + Lipid A disaccharide (R04606, EC 2.4.1.182). Catalysed by lipid-A-disaccharide synthase: E3D81_03930.
6. Lipid A disaccharide <=> 2,3,2'3'-Tetrakis(3-hydroxytetradecanoyl)-D-glucosaminyl-1,6-beta-D-glucosamine 1,4'-bisphosphate. ATP + Lipid A disaccharide <=> ADP + 2,3,2'3'-Tetrakis(3-hydroxytetradecanoyl)-D-glucosaminyl-1,6-beta-D-glucosamine 1,4'-bisphosphate (R04657, EC 2.7.1.130). Catalysed by tetraacyldisaccharide 4'-kinase: lpxK (E3D81_17150).
7. 2,3,2'3'-Tetrakis(3-hydroxytetradecanoyl)-D-glucosaminyl-1,6-beta-D-glucosamine 1,4'-bisphosphate <=> 3-Deoxy-D-manno-octulosonyl-lipid IV(A). 2,3,2'3'-Tetrakis(3-hydroxytetradecanoyl)-D-glucosaminyl-1,6-beta-D-glucosamine 1,4'-bisphosphate + CMP-3-deoxy-D-manno-octulosonate <=> 3-Deoxy-D-manno-octulosonyl-lipid IV(A) + CMP (R04658, EC 2.4.99.12). Catalysed by 3-deoxy-D-manno-octulosonic-acid transferase: E3D81_15370.
8. 3-Deoxy-D-manno-octulosonyl-lipid IV(A) <=> KDO2-lipid IVA. 3-Deoxy-D-manno-octulosonyl-lipid IV(A) + CMP-3-deoxy-D-manno-octulosonate <=> KDO2-lipid IVA + CMP (R05074, EC 2.4.99.13). Catalysed by 3-deoxy-D-manno-octulosonic-acid transferase: E3D81_15370.
9. KDO2-lipid IVA <=> Lauroyl-KDO2-lipid IV(A). Dodecanoyl-[acyl-carrier protein] + KDO2-lipid IVA <=> Lauroyl-KDO2-lipid IV(A) + Acyl-carrier protein (R05146, EC 2.3.1.241). Catalysed by Kdo2-lipid IVA lauroyltransferase/acyltransferase: E3D81_06260.
10. Lauroyl-KDO2-lipid IV(A) <=> KDO2-lipid A. Reaction R05075. No gene is listed for this step.

Reaction sequence 44 (genes listed for only part of it):
1. alpha-D-Glucose <=> alpha-D-Glucose 6-phosphate. Reaction R01786 or R02189 or R09085. No gene is listed for this step.
2. alpha-D-Glucose 6-phosphate <=> D-Fructose 6-phosphate (R13199, EC 5.3.1.9). Catalysed by glucose-6-phosphate isomerase: E3D81_16200.
3. D-Fructose 6-phosphate <=> D-Fructose 1,6-bisphosphate. ATP + D-Fructose 6-phosphate <=> ADP + D-Fructose 1,6-bisphosphate (R00756, EC 2.7.1.11). Catalysed by 6-phosphofructokinase 1: pfkA (E3D81_01030), pfkA (E3D81_06725).
4. D-Fructose 1,6-bisphosphate <=> Glycerone phosphate + D-Glyceraldehyde 3-phosphate. Reaction R01068 (fbaA), as in step 7 of reaction sequence 11.
5. Glycerone phosphate <=> D-Glyceraldehyde 3-phosphate. Reaction R01015 (E3D81_04915), as in step 6 of reaction sequence 11.
6. D-Glyceraldehyde 3-phosphate <=> 3-Phospho-D-glyceroyl phosphate. Reaction R01061 (gap, E3D81_15360), as in step 5 of reaction sequence 11.
7. 3-Phospho-D-glyceroyl phosphate <=> 3-Phospho-D-glycerate. Reaction R01512 (E3D81_07490), as in step 4 of reaction sequence 11.
8. 3-Phospho-D-glycerate <=> 2-Phospho-D-glycerate. Reaction R01518 (E3D81_12970), as in step 3 of reaction sequence 11.
9. 2-Phospho-D-glycerate <=> Phosphoenolpyruvate. Reaction R00658 (E3D81_11120), as in step 2 of reaction sequence 11.
10. Phosphoenolpyruvate <=> Pyruvate. ATP + Pyruvate <=> ADP + Phosphoenolpyruvate (R00200, EC 2.7.1.40). Catalysed by pyruvate kinase: pyk (E3D81_02810).

Reaction sequence 45 (genes listed for only part of it):
1. L-Aspartate <=> 4-Phospho-L-aspartate. Reaction R00480 (E3D81_03460, E3D81_13285, thrA), as in step 1 of reaction sequence 9.
2. 4-Phospho-L-aspartate <=> L-Aspartate 4-semialdehyde. Reaction R02291 (E3D81_01185), as in step 2 of reaction sequence 9.
3. L-Aspartate 4-semialdehyde <=> (2S,4S)-4-Hydroxy-2,3,4,5-tetrahydrodipicolinate. Reaction R10147 (E3D81_06275), as in step 3 of reaction sequence 9.
4. (2S,4S)-4-Hydroxy-2,3,4,5-tetrahydrodipicolinate <=> 2,3,4,5-Tetrahydrodipicolinate. Reaction R04198 (dapB), as in step 4 of reaction sequence 9. Alternatively: Reaction R04199 (dapB), as in step 4 of reaction sequence 9.
5. 2,3,4,5-Tetrahydrodipicolinate <=> N-Succinyl-2-L-amino-6-oxoheptanedioate. Succinyl-CoA + 2,3,4,5-Tetrahydrodipicolinate + H2O <=> CoA + N-Succinyl-2-L-amino-6-oxoheptanedioate (R04365, EC 2.3.1.117). Catalysed by 2,3,4,5-tetrahydropyridine-2,6-dicarboxylate N-succinyltransferase: E3D81_08300.
6. N-Succinyl-2-L-amino-6-oxoheptanedioate <=> N-Succinyl-LL-2,6-diaminoheptanedioate. N-Succinyl-LL-2,6-diaminoheptanedioate + 2-Oxoglutarate <=> N-Succinyl-2-L-amino-6-oxoheptanedioate + L-Glutamate (R04475, EC 2.6.1.17). Catalysed by acetylornithine/N-succinyldiaminopimelate aminotransferase: E3D81_02615.
7. N-Succinyl-LL-2,6-diaminoheptanedioate <=> LL-2,6-Diaminoheptanedioate. Reaction R02734. No gene is listed for this step.
8. LL-2,6-Diaminoheptanedioate <=> meso-2,6-Diaminoheptanedioate. Reaction R02735 (E3D81_01480), as in step 6 of reaction sequence 9.
9. meso-2,6-Diaminoheptanedioate <=> L-Lysine. Reaction R00451 (lysA), as in step 7 of reaction sequence 9.

Reaction sequence 46 (genes listed for only part of it):
1. GTP <=> 2,5-Diamino-6-(5-phospho-D-ribosylamino)pyrimidin-4(3H)-one. GTP + 4 H2O <=> Formate + 2,5-Diamino-6-(5-phospho-D-ribosylamino)pyrimidin-4(3H)-one + 2 Orthophosphate (R00425, EC 3.5.4.25). Catalysed by 3,4-dihydroxy 2-butanone 4-phosphate synthase / GTP cyclohydrolase II: E3D81_09780.
2. 2,5-Diamino-6-(5-phospho-D-ribosylamino)pyrimidin-4(3H)-one <=> 5-Amino-6-(5'-phosphoribosylamino)uracil. 2,5-Diamino-6-(5-phospho-D-ribosylamino)pyrimidin-4(3H)-one + H2O <=> 5-Amino-6-(5'-phosphoribosylamino)uracil + Ammonia (R03459, EC 3.5.4.26). Catalysed by diaminohydroxyphosphoribosylaminopyrimidine deaminase / 5-amino-6-(5-phosphoribosylamino)uracil reductase: ribD (E3D81_12820).
3. 5-Amino-6-(5'-phosphoribosylamino)uracil <=> 5-Amino-6-(5'-phospho-D-ribitylamino)uracil. 5-Amino-6-(5'-phospho-D-ribitylamino)uracil + NADP+ <=> 5-Amino-6-(5'-phosphoribosylamino)uracil + NADPH + H+ (R03458, EC 1.1.1.193). Catalysed by diaminohydroxyphosphoribosylaminopyrimidine deaminase / 5-amino-6-(5-phosphoribosylamino)uracil reductase: ribD.
4. 5-Amino-6-(5'-phospho-D-ribitylamino)uracil <=> 5-Amino-6-(1-D-ribitylamino)uracil. Reaction R07280. No gene is listed for this step.
5. New starting compound: D-Ribulose 5-phosphate <=> L-3,4-Dihydroxybutan-2-one 4-phosphate. D-Ribulose 5-phosphate <=> L-3,4-Dihydroxybutan-2-one 4-phosphate + Formate (R07281, EC 4.1.99.12). Catalysed by 3,4-dihydroxy 2-butanone 4-phosphate synthase / GTP cyclohydrolase II: E3D81_09780.
6. 5-Amino-6-(1-D-ribitylamino)uracil + L-3,4-Dihydroxybutan-2-one 4-phosphate <=> 6,7-Dimethyl-8-(D-ribityl)lumazine. 5-Amino-6-(1-D-ribitylamino)uracil + L-3,4-Dihydroxybutan-2-one 4-phosphate <=> 6,7-Dimethyl-8-(D-ribityl)lumazine + 2 H2O + Orthophosphate (R04457, EC 2.5.1.78). Catalysed by 6,7-dimethyl-8-ribityllumazine synthase: E3D81_15080.
7. 6,7-Dimethyl-8-(D-ribityl)lumazine <=> Riboflavin. 2 6,7-Dimethyl-8-(D-ribityl)lumazine <=> Riboflavin + 5-Amino-6-(1-D-ribitylamino)uracil (R00066, EC 2.5.1.9). Catalysed by riboflavin synthase: E3D81_03515.
8. Riboflavin <=> FMN. ATP + Riboflavin <=> ADP + FMN (R00549, EC 2.7.1.26). Catalysed by riboflavin kinase / FMN adenylyltransferase: E3D81_03855.
9. FMN <=> FAD. ATP + FMN <=> Diphosphate + FAD (R00161, EC 2.7.7.2). Catalysed by riboflavin kinase / FMN adenylyltransferase: E3D81_03855.

Reaction sequence 47 (genes listed for only part of it):
1. beta-D-Glucose 6-phosphate <=> D-Glucono-1,5-lactone 6-phosphate. Reaction R02736 or R10907. No gene is listed for this step.
2. D-Glucono-1,5-lactone 6-phosphate <=> 6-Phospho-D-gluconate. D-Glucono-1,5-lactone 6-phosphate + H2O <=> 6-Phospho-D-gluconate (R02035, EC 3.1.1.31). Catalysed by 6-phosphogluconolactonase: E3D81_08495.
3. 6-Phospho-D-gluconate <=> D-Ribulose 5-phosphate. Reaction R01528 or R10221. No gene is listed for this step.
4. D-Ribulose 5-phosphate <=> D-Xylulose 5-phosphate. Reaction R01529 (E3D81_05610), as in step 4 of reaction sequence 20.
5. From the product of step 3: D-Ribulose 5-phosphate <=> D-Ribose 5-phosphate. Reaction R01056 (rpiB), as in step 5 of reaction sequence 20.
6. D-Ribose 5-phosphate + D-Xylulose 5-phosphate <=> Sedoheptulose 7-phosphate + D-Glyceraldehyde 3-phosphate. Reaction R01641 (E3D81_09965, E3D81_09970), as in step 3 of reaction sequence 20.
7. Sedoheptulose 7-phosphate + D-Glyceraldehyde 3-phosphate <=> D-Erythrose 4-phosphate + D-Fructose 6-phosphate. Reaction R08575 (fsa), as in step 2 of reaction sequence 20.
8. D-Erythrose 4-phosphate + D-Xylulose 5-phosphate <=> D-Fructose 6-phosphate + D-Glyceraldehyde 3-phosphate. Reaction R01067 (E3D81_09965, E3D81_09970), as in step 1 of reaction sequence 20.
9. D-Fructose 6-phosphate <=> alpha-D-Glucose 6-phosphate. Reaction R13199 (E3D81_16200), as in step 2 of reaction sequence 44.
10. alpha-D-Glucose 6-phosphate <=> beta-D-Glucose 6-phosphate (R02739, EC 5.3.1.9). Catalysed by glucose-6-phosphate isomerase: E3D81_16200.

Reaction sequence 48 (genes listed for only part of it):
1. L-Aspartate <=> 4-Phospho-L-aspartate. Reaction R00480 (E3D81_03460, E3D81_13285, thrA), as in step 1 of reaction sequence 9.
2. 4-Phospho-L-aspartate <=> L-Aspartate 4-semialdehyde. Reaction R02291 (E3D81_01185), as in step 2 of reaction sequence 9.
3. L-Aspartate 4-semialdehyde <=> L-Homoserine. Reaction R01773 (E3D81_06295, thrA), as in step 3 of reaction sequence 14. Alternatively: Reaction R01775 (E3D81_06295, thrA), as in step 3 of reaction sequence 14.
4. L-Homoserine <=> O-Succinyl-L-homoserine. Succinyl-CoA + L-Homoserine <=> CoA + O-Succinyl-L-homoserine (R01777, EC 2.3.1.46). Catalysed by homoserine O-acetyltransferase/O-succinyltransferase: metX (E3D81_06290).
5. O-Succinyl-L-homoserine <=> L-Cystathionine. Reaction R03260. No gene is listed for this step.
6. From the product of step 3: L-Homoserine <=> O-Phospho-L-homoserine. Reaction R01771 (E3D81_09915), as in step 4 of reaction sequence 14.
7. O-Phospho-L-homoserine <=> L-Cystathionine. Reaction R13363. No gene is listed for this step.
8. L-Cystathionine <=> L-Homocysteine. L-Cystathionine + H2O <=> L-Homocysteine + Ammonia + Pyruvate (R01286, EC 4.4.1.13). Catalysed by cysteine-S-conjugate beta-lyase: E3D81_15410.
9. L-Homocysteine <=> L-Methionine. 5-Methyltetrahydropteroyltri-L-glutamate + L-Homocysteine <=> Tetrahydropteroyltri-L-glutamate + L-Methionine (R04405, EC 2.1.1.14). Catalysed by 5-methyltetrahydropteroyltriglutamate--homocysteine methyltransferase: metE (E3D81_08840).

Reaction sequence 49 (genes listed for only part of it):
1. L-Glutamyl-tRNA(Glu) <=> (S)-4-Amino-5-oxopentanoate. Reaction R04109 (hemA), as in step 2 of reaction sequence 6.
2. (S)-4-Amino-5-oxopentanoate <=> 5-Aminolevulinate. Reaction R02272 (hemL), as in step 3 of reaction sequence 6.
3. 5-Aminolevulinate <=> Porphobilinogen. Reaction R00036 (hemB), as in step 4 of reaction sequence 6.
4. Porphobilinogen <=> Hydroxymethylbilane. Reaction R00084 (hemC), as in step 5 of reaction sequence 6.
5. Hydroxymethylbilane <=> Uroporphyrinogen III. Reaction R03165 (E3D81_14835), as in step 6 of reaction sequence 6.
6. Uroporphyrinogen III <=> Precorrin 2. 2 S-Adenosyl-L-methionine + Uroporphyrinogen III <=> 2 S-Adenosyl-L-homocysteine + Precorrin 2 (R03194, EC 2.1.1.107). Catalysed by uroporphyrin-III C-methyltransferase: cobA (E3D81_03670).
7. Precorrin 2 <=> Sirohydrochlorin. Precorrin 2 + NAD+ <=> Sirohydrochlorin + NADH + H+ (R03947, EC 1.3.1.76). Catalysed by precorrin-2 dehydrogenase: E3D81_03675.
8. Sirohydrochlorin <=> Siroheme. Reaction R02864. No gene is listed for this step.

Reaction sequence 50 (genes listed for only part of it):
1. Sulfur-carrier protein <=> Adenylyl-[sulfur-carrier protein]. Reaction R07459. No gene is listed for this step.
2. Adenylyl-[sulfur-carrier protein] <=> Thiocarboxy-[sulfur-carrier protein]. Reaction R07461. No gene is listed for this step.
3. New starting compound: L-Tyrosine <=> Iminoglycine. L-Tyrosine + S-Adenosyl-L-methionine + Reduced acceptor <=> Iminoglycine + 4-Cresol + 5'-Deoxyadenosine + L-Methionine + Acceptor (R10246, EC 4.1.99.19). Catalysed by 2-iminoacetate synthase: thiH (E3D81_05985).
4. 1-Deoxy-D-xylulose 5-phosphate + Iminoglycine + Thiocarboxy-[sulfur-carrier protein] <=> 2-[(2R,5Z)-2-Carboxy-4-methylthiazol-5(2H)-ylidene]ethyl phosphate. 1-Deoxy-D-xylulose 5-phosphate + Iminoglycine + Thiocarboxy-[sulfur-carrier protein] <=> 2-[(2R,5Z)-2-Carboxy-4-methylthiazol-5(2H)-ylidene]ethyl phosphate + Sulfur-carrier protein + 2 H2O (R10247, EC 2.8.1.10). Catalysed by thiazole synthase: E3D81_05980.
5. 2-[(2R,5Z)-2-Carboxy-4-methylthiazol-5(2H)-ylidene]ethyl phosphate <=> 2-(2-Carboxy-4-methylthiazol-5-yl)ethyl phosphate. Reaction R09977. No gene is listed for this step.
6. New starting compound: Aminoimidazole ribotide <=> 4-Amino-2-methyl-5-(phosphooxymethyl)pyrimidine. Aminoimidazole ribotide + S-Adenosyl-L-methionine <=> 4-Amino-2-methyl-5-(phosphooxymethyl)pyrimidine + 5'-Deoxyadenosine + L-Methionine + Formate + CO (R03472, EC 4.1.99.17). Catalysed by phosphomethylpyrimidine synthase: thiC (E3D81_05965).
7. 4-Amino-2-methyl-5-(phosphooxymethyl)pyrimidine <=> 4-Amino-5-hydroxymethyl-2-methylpyrimidine diphosphate. ATP + 4-Amino-2-methyl-5-(phosphooxymethyl)pyrimidine <=> ADP + 4-Amino-5-hydroxymethyl-2-methylpyrimidine diphosphate (R04509, EC 2.7.4.7). Catalysed by hydroxymethylpyrimidine/phosphomethylpyrimidine kinase: thiD (E3D81_05770).
8. 4-Amino-5-hydroxymethyl-2-methylpyrimidine diphosphate + 2-(2-Carboxy-4-methylthiazol-5-yl)ethyl phosphate <=> Thiamin monophosphate. 4-Amino-5-hydroxymethyl-2-methylpyrimidine diphosphate + 2-(2-Carboxy-4-methylthiazol-5-yl)ethyl phosphate <=> Thiamin monophosphate + Diphosphate + CO2 (R10712, EC 2.5.1.3). Catalysed by thiamine-phosphate pyrophosphorylase: E3D81_05970, E3D81_05975.
9. Thiamin monophosphate <=> Thiamin diphosphate. ATP + Thiamin monophosphate <=> ADP + Thiamin diphosphate (R00617, EC 2.7.4.16). Catalysed by thiamine-monophosphate kinase: thiL (E3D81_00040).

Reaction sequence 51:
1. L-Glutamine <=> Carbamoyl phosphate. 2 ATP + L-Glutamine + HCO3- + H2O <=> 2 ADP + Orthophosphate + L-Glutamate + Carbamoyl phosphate (R00575, EC 6.3.5.5). Catalysed by carbamoyl-phosphate synthase large subunit: carB (E3D81_08730); carbamoyl-phosphate synthase small subunit: carA (E3D81_11115).
2. Carbamoyl phosphate <=> N-Carbamoyl-L-aspartate. Carbamoyl phosphate + L-Aspartate <=> Orthophosphate + N-Carbamoyl-L-aspartate (R01397, EC 2.1.3.2). Catalysed by aspartate carbamoyltransferase catalytic subunit: E3D81_01950.
3. N-Carbamoyl-L-aspartate <=> (S)-Dihydroorotate. (S)-Dihydroorotate + H2O <=> N-Carbamoyl-L-aspartate (R01993, EC 3.5.2.3). Catalysed by dihydroorotase: E3D81_10585, E3D81_12840.
4. (S)-Dihydroorotate <=> Orotate. (S)-Dihydroorotate + Quinone <=> Orotate + Hydroquinone (R01868, EC 1.3.5.2). Catalysed by dihydroorotate dehydrogenase: E3D81_05780.
5. Orotate + 5-Phospho-alpha-D-ribose 1-diphosphate <=> Orotidine 5'-phosphate. Orotidine 5'-phosphate + Diphosphate <=> Orotate + 5-Phospho-alpha-D-ribose 1-diphosphate (R01870, EC 2.4.2.10). Catalysed by orotate phosphoribosyltransferase: E3D81_13040.
6. Orotidine 5'-phosphate <=> UMP. Orotidine 5'-phosphate <=> UMP + CO2 (R00965, EC 4.1.1.23). Catalysed by orotidine-5'-phosphate decarboxylase: pyrF (E3D81_06480).

Reaction sequence 52 (genes listed for only part of it):
1. L-Glutamate <=> N-Acetyl-L-glutamate. Reaction R00259. No gene is listed for this step.
2. N-Acetyl-L-glutamate <=> N-Acetyl-L-glutamate 5-phosphate. ATP + N-Acetyl-L-glutamate <=> ADP + N-Acetyl-L-glutamate 5-phosphate (R02649, EC 2.7.2.8). Catalysed by acetylglutamate kinase: argB (E3D81_02605).
3. N-Acetyl-L-glutamate 5-phosphate <=> N-Acetyl-L-glutamate 5-semialdehyde. N-Acetyl-L-glutamate 5-semialdehyde + Orthophosphate + NADP+ <=> N-Acetyl-L-glutamate 5-phosphate + NADPH + H+ (R03443, EC 1.2.1.38). Catalysed by N-acetyl-gamma-glutamyl-phosphate reductase: argC (E3D81_02405).
4. N-Acetyl-L-glutamate 5-semialdehyde <=> N-Acetylornithine. N-Acetylornithine + 2-Oxoglutarate <=> N-Acetyl-L-glutamate 5-semialdehyde + L-Glutamate (R02283, EC 2.6.1.11). Catalysed by acetylornithine/N-succinyldiaminopimelate aminotransferase: E3D81_02615.
5. N-Acetylornithine + Carbamoyl phosphate <=> N-Acetyl-L-citrulline. Reaction R07245. No gene is listed for this step.
6. N-Acetyl-L-citrulline <=> L-Citrulline. N-Acetyl-L-citrulline + H2O <=> Acetate + L-Citrulline (R09107, EC 3.5.1.16). Catalysed by acetylornithine deacetylase: E3D81_02595.
7. L-Citrulline + L-Aspartate <=> N-(L-Arginino)succinate. ATP + L-Citrulline + L-Aspartate <=> AMP + Diphosphate + N-(L-Arginino)succinate (R01954, EC 6.3.4.5). Catalysed by argininosuccinate synthase: argG (E3D81_02410).
8. N-(L-Arginino)succinate <=> L-Arginine + Fumarate. N-(L-Arginino)succinate <=> Fumarate + L-Arginine (R01086, EC 4.3.2.1). Catalysed by argininosuccinate lyase: argH (E3D81_02940).

Reaction sequence 53 (genes listed for only part of it):
1. GTP <=> Formamidopyrimidine nucleoside triphosphate. Reaction R00428 (folE), as in step 1 of reaction sequence 3.
2. Formamidopyrimidine nucleoside triphosphate <=> 2,5-Diaminopyrimidine nucleoside triphosphate. Reaction R05046 (folE), as in step 2 of reaction sequence 3.
3. 2,5-Diaminopyrimidine nucleoside triphosphate <=> 2,5-Diamino-6-(5'-triphosphoryl-3',4'-trihydroxy-2'-oxopentyl)-amino-4-oxopyrimidine. Reaction R05048 (folE), as in step 3 of reaction sequence 3.
4. 2,5-Diamino-6-(5'-triphosphoryl-3',4'-trihydroxy-2'-oxopentyl)-amino-4-oxopyrimidine <=> 7,8-Dihydroneopterin 3'-triphosphate. Reaction R04639 (folE), as in step 4 of reaction sequence 3.
5. 7,8-Dihydroneopterin 3'-triphosphate <=> 6-Carboxy-5,6,7,8-tetrahydropterin. 7,8-Dihydroneopterin 3'-triphosphate + H2O <=> 6-Carboxy-5,6,7,8-tetrahydropterin + Acetaldehyde + Triphosphate (R09959, EC 4.1.2.50). Catalysed by 6-pyruvoyltetrahydropterin/6-carboxytetrahydropterin synthase: E3D81_00200.
6. 6-Carboxy-5,6,7,8-tetrahydropterin <=> 7-Carboxy-7-carbaguanine. 6-Carboxy-5,6,7,8-tetrahydropterin <=> 7-Carboxy-7-carbaguanine + Ammonia (R10002, EC 4.3.99.3). Catalysed by 7-carboxy-7-deazaguanine synthase: E3D81_10915.
7. 7-Carboxy-7-carbaguanine <=> 7-Cyano-7-carbaguanine. Reaction R09978. No gene is listed for this step.
8. 7-Cyano-7-carbaguanine <=> 7-Aminomethyl-7-carbaguanine. Reaction R07605. No gene is listed for this step.

Reaction sequence 54 (genes listed for only part of it):
1. Phosphoenolpyruvate + D-Erythrose 4-phosphate <=> 2-Dehydro-3-deoxy-D-arabino-heptonate 7-phosphate. Reaction R01826. No gene is listed for this step.
2. 2-Dehydro-3-deoxy-D-arabino-heptonate 7-phosphate <=> 3-Dehydroquinate. 2-Dehydro-3-deoxy-D-arabino-heptonate 7-phosphate <=> 3-Dehydroquinate + Orthophosphate (R03083, EC 4.2.3.4). Catalysed by 3-dehydroquinate synthase: aroB (E3D81_05565).
3. 3-Dehydroquinate <=> 3-Dehydroshikimate. 3-Dehydroquinate <=> 3-Dehydroshikimate + H2O (R03084, EC 4.2.1.10). Catalysed by 3-dehydroquinate dehydratase II: aroQ (E3D81_07100).
4. 3-Dehydroshikimate <=> Shikimate. Reaction R02413. No gene is listed for this step.
5. Shikimate <=> Shikimate 3-phosphate. ATP + Shikimate <=> ADP + Shikimate 3-phosphate (R02412, EC 2.7.1.71). Catalysed by shikimate kinase: E3D81_07960.
6. Shikimate 3-phosphate <=> 5-O-(1-Carboxyvinyl)-3-phosphoshikimate. Phosphoenolpyruvate + Shikimate 3-phosphate <=> Orthophosphate + 5-O-(1-Carboxyvinyl)-3-phosphoshikimate (R03460, EC 2.5.1.19). Catalysed by 3-phosphoshikimate 1-carboxyvinyltransferase: aroA (E3D81_07235).
7. 5-O-(1-Carboxyvinyl)-3-phosphoshikimate <=> Chorismate. 5-O-(1-Carboxyvinyl)-3-phosphoshikimate <=> Chorismate + Orthophosphate (R01714, EC 4.2.3.5). Catalysed by chorismate synthase: aroC (E3D81_07240).

Reaction sequence 55 (genes listed for only part of it):
1. D-Glucuronate <=> D-Fructuronate (R01482, EC 5.3.1.12). Catalysed by glucuronate isomerase: uxaC (E3D81_16530).
2. D-Fructuronate <=> D-Mannonate. Reaction R02454. No gene is listed for this step.
3. D-Mannonate <=> 2-Dehydro-3-deoxy-D-gluconate. D-Mannonate <=> 2-Dehydro-3-deoxy-D-gluconate + H2O (R05606, EC 4.2.1.8). Catalysed by mannonate dehydratase: uxuA (E3D81_09355).
4. 2-Dehydro-3-deoxy-D-gluconate <=> 2-Dehydro-3-deoxy-6-phospho-D-gluconate. ATP + 2-Dehydro-3-deoxy-D-gluconate <=> ADP + 2-Dehydro-3-deoxy-6-phospho-D-gluconate (R01541, EC 2.7.1.45). Catalysed by 2-dehydro-3-deoxygluconokinase: E3D81_09345.
5. 2-Dehydro-3-deoxy-6-phospho-D-gluconate <=> Pyruvate + D-Glyceraldehyde 3-phosphate. 2-Dehydro-3-deoxy-6-phospho-D-gluconate <=> D-Glyceraldehyde 3-phosphate + Pyruvate (R05605, EC 4.1.2.14). Catalysed by 2-dehydro-3-deoxyphosphogluconate aldolase / (4S)-4-hydroxy-2-oxoglutarate aldolase: E3D81_09340.

Reaction sequence 56 (genes listed for only part of it):
1. L-Valine <=> 3-Methyl-2-oxobutanoic acid. Reaction R01214 (E3D81_02165, E3D81_03120, E3D81_08600), as in step 5 of reaction sequence 4.
2. 3-Methyl-2-oxobutanoic acid <=> 2-Dehydropantoate. 5,10-Methylenetetrahydrofolate + 3-Methyl-2-oxobutanoic acid + H2O <=> Tetrahydrofolate + 2-Dehydropantoate (R01226, EC 2.1.2.11). Catalysed by 3-methyl-2-oxobutanoate hydroxymethyltransferase: panB (E3D81_06495).
3. 2-Dehydropantoate <=> (R)-Pantoate. Reaction R02472. No gene is listed for this step.
4. New starting compound: L-Aspartate <=> beta-Alanine. L-Aspartate <=> beta-Alanine + CO2 (R00489, EC 4.1.1.11). Catalysed by aspartate 1-decarboxylase: E3D81_04285, E3D81_09430.
5. (R)-Pantoate + beta-Alanine <=> Pantothenate. ATP + (R)-Pantoate + beta-Alanine <=> AMP + Diphosphate + Pantothenate (R02473, EC 6.3.2.1). Catalysed by pantoate--beta-alanine ligase: E3D81_09435.

Reaction sequence 57 (genes listed for only part of it):
1. D-Galacturonate <=> D-Tagaturonate (R01983, EC 5.3.1.12). Catalysed by glucuronate isomerase: uxaC.
2. D-Tagaturonate <=> D-Altronate. Reaction R02555. No gene is listed for this step.
3. D-Altronate <=> 2-Dehydro-3-deoxy-D-gluconate. D-Altronate <=> 2-Dehydro-3-deoxy-D-gluconate + H2O (R01540, EC 4.2.1.7). Catalysed by altronate hydrolase: E3D81_06125.
4. 2-Dehydro-3-deoxy-D-gluconate <=> 2-Dehydro-3-deoxy-6-phospho-D-gluconate. Reaction R01541 (E3D81_09345), as in step 4 of reaction sequence 55.

Name of this pathway: Metabolic pathways - Sphingobacterium sp. CZ-2
KEGG pathway sphz01100
